Cardiolipin Biosynthesis CL(16:0/18:1(9Z)/14:0/18:1(9Z)) (SMP0676241)

Organism: Escherichia coli O157:H7
Category: Metabolite Pathway / Metabolic
Propagated by homology from SMP0641435

Description
Phospholipids are membrane components in E. coli. The major phospholipids of E. coli are phosphatidylethanolamine, phosphatidylglycerol, and cardiolipin. All phospholipids contain sn-glycerol-3-phosphate esterified with fatty acids at the sn-1 and sn-2 positions. The reaction starts from a glycerone phosphate (dihydroxyacetone phosphate) produced in glycolysis. The glycerone phosphate is transformed into an sn-glycerol 3-phosphate (glycerol 3 phosphate) by NADPH-driven glycerol-3-phosphate dehydrogenase. sn-Glycerol 3-phosphate is transformed to a 1-acyl-sn-glycerol 3-phosphate (lysophosphatidic acid). This can be achieved by an sn-glycerol-3-phosphate acyltransferase that interacts either with a long-chain acyl-CoA or with an acyl-[acp]. The 1-acyl-sn-glycerol 3-phosphate is transformed into a 1,2-diacyl-sn-glycerol 3-phosphate (phosphatidic acid) through a 1-acylglycerol-3-phosphate O-acyltransferase. This compound is then converted into a CPD-diacylglycerol through a CTP phosphatidate cytididyltransferase. CPD-diacylglycerol can be transformed either into an L-1-phosphatidylserine or an L-1-phosphatidylglycerol-phosphate through a phosphatidylserine synthase or a phosphatidylglycerophosphate synthase, respectively. The L-1-phosphatidylserine transforms into L-1-phosphatidylethanolamine through a phosphatidylserine decarboxylase. On the other hand, L-1-phosphatidylglycerol-phosphate gets transformed into an L-1-phosphatidyl-glycerol through a phosphatidylglycerophosphatase. These 2 products combine to produce a cardiolipin and an ethanolamine. The L-1 phosphatidyl-glycerol can also interact with cardiolipin synthase resulting in a glycerol and a cardiolipin.

References
PMID 8041620, PMID 9278503, PMID 16738553, PMID 10074094, PMID 6251087, PMID 6997313, PMID 1557036, PMID 2995358, PMID 2002065, PMID 9205837, PMID 3042771, PMID 7610040, PMID 2846511, PMID 8940025, PMID 9097039, PMID 2846510, PMID 8905232